GCA_000297775.1 (dienerlab/2026_strain_course): 3-methylbutanol biosynthesis (engineered)
Organism: an organism or community that the file does not name
9 reactions and 8 genes.

reaction | equation | compartment | EC | gene rule | PMID
rxn00735_c0: (2R,3S)-3-methylmalate:NAD+ oxidoreductase | NAD + D-erythro-3-Methylmalate -> NADH + CO2 + 2-Oxobutyrate | cytosol | 1.1.1.85 | JH815516_1_23 | -
rxn00763_c0: Glycerol:NAD+ oxidoreductase | NAD + Glycerol <-> H+ + NADH + D-Glyceraldehyde | cytosol | 1.1.1.21 | JH815515_1_264 or JH815519_1_165 | -
rxn00902_c0: acetyl-CoA:3-methyl-2-oxobutanoate C-acetyltransferase (thioester-hydrolysing, carboxymethyl-forming) | H2O + Acetyl-CoA + 3-Methyl-2-oxobutanoate -> H+ + CoA + 2-Isopropylmalate | cytosol | 2.3.3.13 | JH815516_1_22 | -
rxn02789_c0: 2-Isopropylmalate hydro-lyase | 2-Isopropylmalate <-> H2O + 2-Isopropylmaleate | cytosol | 4.2.1.33 | (JH815513_1_108 or JH815516_1_25) and (JH815513_1_109 or JH815516_1_24) | -
rxn02811_c0: 3-Isopropylmalate hydro-lyase | 3-Isopropylmalate <-> H2O + 2-Isopropylmaleate | cytosol | 4.2.1.33 | (JH815513_1_108 or JH815516_1_25) and (JH815513_1_109 or JH815516_1_24) | -
rxn12193_c0: 3-isopropylmalate dehydratase | 2-Isopropylmalate <-> 3-Isopropylmalate | cytosol | 4.2.1.33 | (JH815513_1_108 or JH815516_1_25) and (JH815513_1_109 or JH815516_1_24) | -
rxn03062_c0: 3-Isopropylmalate:NAD+ oxidoreductase | NAD + 3-Isopropylmalate <-> H+ + NADH + 2-isopropyl-3-oxosuccinate | cytosol | 1.1.1.85 | JH815516_1_23 | -
rxn01208_c0: 2-Oxo-4-methyl-3-carboxypentanoate decarboxylation | H+ + 2-isopropyl-3-oxosuccinate -> CO2 + 4MOP | cytosol | 1.1.1.85 | - | -
rxn11245_c0: 3-isopropylmalate dehydrogenase | NAD + 3-Isopropylmalate -> NADH + CO2 + 4MOP | cytosol | 1.1.1.85 | JH815516_1_23 | -

Genes: JH815516_1_23, JH815515_1_264, JH815519_1_165, JH815516_1_22, JH815513_1_108, JH815516_1_25, JH815513_1_109, JH815516_1_24